One subsystem of AGORA2 Streptococcus agalactiae GB00901, a genome-scale metabolic model of Streptococcus agalactiae GB00901, version 2.01: 10 reactions.

reaction | equation | compartment | EC | gene rule | PMID
Cobinamide adenyltransferase | ATP + Cobinamide + H+ <-> Adenosyl cobinamide + triphosphate(5-) | cytosol | 2.5.1.17 | - | -
Adenosyl cobinamide kinase | Adenosyl cobinamide + ATP -> Adenosyl cobinamide phosphate + ADP + H+ | cytosol | 2.7.1.156 | - | -
Adenosyl cobinamide phosphate guanyltransferase | Adenosyl cobinamide phosphate + GTP + H+ -> Adenosine-GDP-cobinamide + Diphosphate | cytosol | 2.7.1.156 | - | -
Adenosylcobalamin 5-phosphate synthase | Adenosine-GDP-cobinamide + N1-(alpha-D-ribosyl)-5,6-dimethylbenzimidazole -> Adenosylcobalamin + GMP + H+ | cytosol | 3.1.3.73 | - | -
Oxygen Independent coproporphyrinogen-III oxidase | 2 S-Adenosyl-L-methionine + Coproporphyrinogen III -> 2 CO2 + 2 5-Deoxyadenosine + 2 L-methionine + Protoporphyrinogen IX | cytosol | 1.3.99.22 | - | -
protoporphyrinogen oxidase (anaerobic) | 3 Fumarate + Protoporphyrinogen IX -> Protoporphyrin + 3 Succinate | cytosol | 1.3.3.4 | - | -
alpha-ribazole 5-phosphate phosphatase | N1-(5-Phospho-alpha-D-ribosyl)-5,6-dimethylbenzimidazole + H2O -> phosphate + N1-(alpha-D-ribosyl)-5,6-dimethylbenzimidazole | cytosol | 3.1.3.- | - | -
uroporphyrinogen methyltransferase | 2 S-Adenosyl-L-methionine + Uroporphyrinogen III -> 2 S-Adenosyl-L-homocysteine + dihydrosirohydrochlorin + H+ | cytosol | 2.1.1.107 | - | -
sirohydrochlorin dehydrogenase (NAD) | dihydrosirohydrochlorin + NAD+ -> H+ + NADH + sirohydrochlorin | cytosol | 1.3.1.76, 2.1.1.107 | - | -
sirohydrochlorin ferrochelatase | Fe2+ + sirohydrochlorin -> 3 H+ + Siroheme | cytosol | 2.1.1.107, 1.3.1.76, 4.99.1.4 | - | -

Subsystem: Vitamin B12 metabolism